One subsystem of all_models_refined (auz107/DS_Lab), a genome-scale metabolic model of Leishmania major: 13 reactions and 55 genes.

1. ATPase, cytosolic, EC 3.6.1.15, 3.6.1.3, 3.6.1.5
   ATP [cytosol] + H2O [cytosol] → ADP [cytosol] + H [extracellular space] + Phosphate [cytosol]
   Genes: LmjF18.1510 or LmjF18.1520

2. ATP synthase, Acidocalcisome, EC 3.6.3.14
   ADP [vacuole] + 3 H [cytosol] + Phosphate [vacuole] → ATP [vacuole] + H2O [vacuole] + 2 H [vacuole]
   Genes: (LmjF21.1340 and LmjF21.1790 and LmjF23.0130 and LmjF28.1160 and LmjF30.3660 and LmjF34.3670 and LmjF05.1140 and LmjF28.2430 and LmjF18.0560 and LmjF35.0700 and LmjF36.3100 and LmjF12.0520 and LmjF23.0340 and LmjF23.1510) or (LmjF21.1340 and LmjF21.1800 and LmjF23.0130 and LmjF28.1160 and LmjF30.3660 and LmjF34.3670 and LmjF05.1140 and LmjF28.2430 and LmjF18.0560 and LmjF35.0700 and LmjF36.3100 and LmjF12.0520 and LmjF23.0340 and LmjF23.1510)

3. ATP synthase, mitochondrial
   ADP [mitochondrion] + 3 H [cytosol] + Phosphate [mitochondrion] → ATP [mitochondrion] + H2O [mitochondrion] + 2 H [mitochondrion]
   Genes: (LmjF05.0500 and LmjF25.1170 and LmjF21.0740 and LmjF30.3600 and LmjF21.1770) or (LmjF05.0500 and LmjF25.1170 and LmjF24.0630 and LmjF30.3600 and LmjF21.1770) or (LmjF05.0500 and LmjF25.1170 and LmjF26.0460 and LmjF30.3600 and LmjF21.1770) or (LmjF05.0500 and LmjF25.1180 and LmjF21.0740 and LmjF30.3600 and LmjF21.1770) or (LmjF05.0500 and LmjF25.1180 and LmjF24.0630 and LmjF30.3600 and LmjF21.1770) or (LmjF05.0500 and LmjF25.1180 and LmjF26.0460 and LmjF30.3600 and LmjF21.1770) or (LmjF05.0510 and LmjF25.1170 and LmjF21.0740 and LmjF30.3600 and LmjF21.1770) or (LmjF05.0510 and LmjF25.1170 and LmjF24.0630 and LmjF30.3600 and LmjF21.1770) or (LmjF05.0510 and LmjF25.1170 and LmjF26.0460 and LmjF30.3600 and LmjF21.1770) or (LmjF05.0510 and LmjF25.1180 and LmjF21.0740 and LmjF30.3600 and LmjF21.1770) or (LmjF05.0510 and LmjF25.1180 and LmjF24.0630 and LmjF30.3600 and LmjF21.1770) or (LmjF05.0510 and LmjF25.1180 and LmjF26.0460 and LmjF30.3600 and LmjF21.1770)

4. calcium transport via ABC system, EC 3.6.3, 3.6.3.8
   ATP [cytosol] + Calcium [extracellular space] + H2O [cytosol] → ADP [cytosol] + Calcium [cytosol] + H [cytosol] + Phosphate [cytosol]
   Genes: LmjF04.0010

5. vacuolar-type Ca2+-ATPase
   ATP [vacuole] + Calcium [vacuole] + H2O [vacuole] → ADP [vacuole] + Calcium [cytosol] + H [vacuole] + Phosphate [vacuole]
   Genes: LmjF07.0650 and LmjF07.0630

6. NADH dehydrogenase, cytosolic/mitochondrial
   H [cytosol] + Nicotinamide adenine dinucleotide reduced [cytosol] + Ubiquinone 6 [mitochondrion] → Nicotinamide adenine dinucleotide [cytosol] + Ubiquinol 6 [mitochondrion]
   Genes: LmjF36.5380 and LmjF27.0290 and LmjF18.1480 and LmjF27.0740 and LmjF05.0980 and LmjF17.0270

7. NADH:ubiquinone oxidoreductase
   H + Nicotinamide adenine dinucleotide reduced + Ubiquinone → Nicotinamide adenine dinucleotide + Ubiquinol  (mitochondrion)
   Genes: LmjF27.0290 and LmjF18.1480 and LmjF27.0740 and LmjF05.0980 and LmjF17.0270

8. inorganic diphosphatase, EC 3.6.1.1
   H2O + Diphosphate → H + 2 Phosphate  (cytosol)
   Genes: LmjF03.0910

9. inorganic diphosphatase (one proton translocation), EC 3.6.1.1
   H2O [cytosol] + Diphosphate [cytosol] → H [extracellular space] + 2 Phosphate [cytosol]
   Genes: LmjF31.1220

10. vacuolar-type inorganic diphosphatase (one proton translocation)
   H2O [cytosol] + Diphosphate [cytosol] → H [vacuole] + 2 Phosphate [cytosol]
   Genes: LmjF11.0210

11. succinate dehydrogenase (ubiquinone-6), mitochondrial, EC 1.3.5.1
   Ubiquinone 6 + Succinate ⇌ Fumarate + Ubiquinol 6  (mitochondrion)
   Genes: LmjF15.0990

12. cytochrome c oxidase, mitochondrial ( 6 protons)
   4 Ferrocytochrome c [mitochondrion] + 10 H [mitochondrion] + O2 [mitochondrion] → 4 Ferricytochrome c [mitochondrion] + 2 H2O [mitochondrion] + 6 H [cytosol]
   Genes: LmjF36.6995 and LmjF23.0370 and LmjF03.0100 and LmjF28.2680 and LmjF03.0740 and LmjF12.0670 and LmjF26.1710 and LmjF21.1710 and LmjF25.1130 and LmjF31.1570 and LmjF04.1130 and LmjF20.0840

13. ubiquinol-6 cytochrome c reductase
   2 Ferricytochrome c [mitochondrion] + 1.5 H [mitochondrion] + Ubiquinol 6 [mitochondrion] → 2 Ferrocytochrome c [mitochondrion] + 3.5 H [cytosol] + Ubiquinone 6 [mitochondrion]
   Genes: LmjF07.0060 and LmjF31.2580 and LmjF35.1380 and LmjF35.1540

Subsystem: *Oxidative phosphorylation